Tyrosine metabolism in Roseburia intestinalis M50/1
Subsystem of Path2Models BMID000000142617, a genome-scale metabolic model of Roseburia intestinalis M50/1. It holds 3 reactions and 2 genes.
The model assigns no subsystems; reactions are grouped by the KEGG pathway of their KEGG reaction, so a group may be only a fragment of its pathway. Arrows are two-way because the pipeline did not curate directions.

reaction | equation | compartment | EC | gene rule | PMID
L-tyrosine:2-oxoglutarate aminotransferase | 2-oxoglutarate + L-tyrosine zwitterion ⇌ 3-(4-hydroxyphenyl)pyruvate + L-glutamate | intracellular | 2.6.1.1, 2.6.1.5, 2.6.1.57, 2.6.1.9 | ROI_38040 or ROI_38050 | -
L-Tyrosine:oxygen oxidoreductase (deaminating) | H(+) + H2O + dioxygen + L-tyrosine zwitterion ⇌ H(+) + NH4(+) + 3-(4-hydroxyphenyl)pyruvate + hydrogen peroxide | intracellular | 1.4.3.2 | ROI_38040 or ROI_38050 | -
L-tyrosine:pyruvate aminotransferase | pyruvate + L-tyrosine zwitterion ⇌ 3-(4-hydroxyphenyl)pyruvate + L-alanine zwitterion | intracellular | 2.6.1.58 | ROI_38040 or ROI_38050 | -